simCrashWS (franciscozorrilla/Chalmers-iGEM2018): Tyrosine, Tryptophan, and Phenylalanine Metabolism
Organism: an organism or community that the file does not name
4 reactions.
The model file names no subsystems; reactions are grouped by the subsystem or pathway that their identifiers have in BiGG, VMH, KEGG or MetaCyc, so a group may be only a fragment of its pathway.

1. fructose-bisphosphate oxidase (FBPO)
   D-Fructose 1,6-bisphosphate + NAD+ ⇌ NADH + 4-ketofructose 1,6-bisphosphate  (system)

2. 4-ketofructose 1,6-bisphosphate phosphatase (4KFBPP)
   4-ketofructose 1,6-bisphosphate ⇌ Phosphate + 4,5-diketo-6-deoxyfructose 1-phosphate  (system)

3. 6-deoxy-5-ketofructose 1-phosphate synthase (DKFPS)
   NADH + 4,5-diketo-6-deoxyfructose 1-phosphate ⇌ NAD+ + 6-deoxy-5-ketofructose 1-phosphate  (system)

4. 6-deoxy-5-ketofructose 1-phosphate reductase (DKFPR)
   NADH + 6-deoxy-5-ketofructose 1-phosphate ⇌ 6-deoxy-5-ketomannitol 1-phosphate + NAD+  (system)